One subsystem of AGORA2 Helicobacter pylori Hp H 45, a genome-scale metabolic model of Helicobacter pylori Hp H 45, version 2.01: 4 reactions and 2 genes.
Reactions are grouped by the subsystem they have in other AGORA2 strains.

1. GTP:alpha-D-glucose-1-phosphate guanylyltransferase
   D-Glucose 1-phosphate + GTP + H+ => GDP-glucose + Diphosphate  (cytoplasm)
   Genes: AYS09_RS00615

2. Glucose-1-Phosphate Thymidylyltransferase, EC 2.7.7.24
   dTTP + D-Glucose 1-phosphate + H+ => dTDP-glucose(2-) + Diphosphate  (cytoplasm)

3. DTDPglucose 4, 6-Dehydratase, EC 4.2.1.46
   dTDP-glucose(2-) => dTDP-4-dehydro-6-deoxy-alpha-D-glucose(2-) + H2O  (cytoplasm)

4. UDP-4-amino-4-deoxy-L-arabinose--oxoglutarate aminotransferase
   L-glutamate + UDP-4-ketopentose <=> 2-Oxoglutarate + UDP-4-amino-4-deoxy-L-arabinose  (cytoplasm)
   Genes: WP_000764751.1

Genes: AYS09_RS00615, WP_000764751.1

Subsystem: Nucleotide sugar metabolism